Organism: Homo sapiens
Category: Metabolic

Reactions and transport
1. NADH + Dihydroxyacetone phosphate + Hydrogen Ion => NAD + Glycerol 3-phosphate; catalyst: Glycerol-3-phosphate dehydrogenase [NAD(+)], cytoplasmic (GPD1)
2. Docosadienoyl-CoA + Glycerol 3-phosphate => Coenzyme A + LPA(22:2(13Z,16Z)/0:0); catalyst: Glycerol-3-phosphate acyltransferase 1, mitochondrial (GPAM)
3. LPA(22:2(13Z,16Z)/0:0) + Myristoleoyl-CoA => Coenzyme A + PA(22:2(13Z,16Z)/14:1(9Z)); catalyst: 1-acyl-sn-glycerol-3-phosphate acyltransferase alpha (AGPAT1)
4. Water + PA(22:2(13Z,16Z)/14:1(9Z)) => DG(22:2(13Z,16Z)/14:1(9Z)/0:0) + Phosphate; catalyst: Phosphatidate phosphatase LPIN1 (LPIN1)
5. DG(22:2(13Z,16Z)/14:1(9Z)/0:0) + alpha-Linolenoyl-CoA => Coenzyme A + TG(22:2(13Z,16Z)/14:1(9Z)/18:3(9Z,12Z,15Z)); catalyst: Diacylglycerol O-acyltransferase 1 (DGAT1)

Linked pathways
Glycolysis via Dihydroxyacetone phosphate

Proteins
Glycerol-3-phosphate acyltransferase 1, mitochondrial (GPAM, Q9HCL2); Glycerol-3-phosphate dehydrogenase [NAD(+)], cytoplasmic (GPD1, P21695); 1-acyl-sn-glycerol-3-phosphate acyltransferase alpha (AGPAT1, Q99943); Diacylglycerol O-acyltransferase 1 (DGAT1, O75907); Phosphatidate phosphatase LPIN1 (LPIN1, Q14693)

Metabolites
Coenzyme A; DG(22:2(13Z,16Z)/14:1(9Z)/0:0); Dihydroxyacetone phosphate; Docosadienoyl-CoA; Glycerol 3-phosphate; Hydrogen Ion; LPA(22:2(13Z,16Z)/0:0); Myristoleoyl-CoA; NAD; NADH; PA(22:2(13Z,16Z)/14:1(9Z)); Phosphate; TG(22:2(13Z,16Z)/14:1(9Z)/18:3(9Z,12Z,15Z)); Water; alpha-Linolenoyl-CoA

Description
A triglyceride (TG, triacylglycerol, TAG, or triacylglyceride) is an ester derived from glycerol and three fatty acids. Triglycerides are the main constituents of body fat in humans and other animals, as well as vegetable fat. They are also present in the blood to enable the bidirectional transference of adipose fat and blood glucose from the liver, and are a major component of human skin oils. (Wikipedia) De novo biosynthesis of triglycerides is also known as the phosphatidic acid pathway, and it is mainly associated with the liver and adipose tissue. All membrane-localized enzymes are coloured dark green in the image. First, dihydroxyacetone phosphate (or glycerone phosphate) from glycolysis is used by the cytosolic enzyme glycerol-3-phosphate dehydrogenase [NAD(+)] to synthesize sn-glycerol 3-phosphate. Second, the mitochondrial outer membrane enzyme glycerol-3-phosphate acyltransferase esterifies an acyl-group to the sn-1 position of sn-glycerol 3-phosphate to form 1-acyl-sn-glycerol 3-phosphate (lysophosphatidic acid or LPA). The next three steps are localized to the endoplasmic reticulum membrane. The enzyme 1-acyl-sn-glycerol-3-phosphate acyltransferase converts LPA into phosphatidic acid (1,2-diacyl-sn-glycerol 3-phosphate) by esterifying an acyl-group to the sn-2 position of the glycerol backbone. Next, magnesium-dependent phosphatidate phosphatase catalyzes the conversion of phosphatidic acid into diacylglycerol. Last, the enzyme diacylglycerol O-acyltransferase synthesizes triacylglycerol from diacylglycerol and a fatty acyl-CoA.

References
PMID 18238778, PMID 21873652, PMID 16214399, PMID 8944226, PMID 24549054, PMID 7772607, PMID 14702039, PMID 17974005

Pathway: De Novo Triacylglycerol Biosynthesis TG(22:2(13Z,16Z)/14:1(9Z)/18:3(9Z,12Z,15Z)) (SMP0025041, PW025916)